Glycerolipid metabolism in Phocaeicola vulgatus
Subsystem of 821.4637 (emmamglass/ProbioticsAndWomensHealth), a genome-scale metabolic model of Phocaeicola vulgatus. It holds 5 reactions and 11 genes.
The model file names no subsystems; reactions are grouped by the subsystem or pathway that their identifiers have in BiGG, VMH, KEGG or MetaCyc, so a group may be only a fragment of its pathway.
The model names genes by KEGG entries, such as dori:FH5T_01990. These are probably homologs, not this organism's own genes.

1. Digalactosyl-diacylglycerol galactohydrolase, EC 3.2.1.22
   2,3-Di-O-acyl-1-O-(6-O-alpha-D-galactosyl-beta-D-galactosyl)-D- glycerol + H2O <-> MGDG + alpha-D-Galactose  (cytosol)
   Genes: dori:FH5T_01990 or orh:Ornrh_1411 or bvu:BVU_0736

2. Phosphatidylglycerol:Membrane-Derived-Oligosaccharide-D-Glucose Glycerophosphotransferase, EC 2.7.8.20
   Phosphatidylglycerol + Diglucosyl-diacylglycerol <-> Glycerophosphoglycoglycerolipid + 1,2-Diacyl-sn-glycerol  (cytosol)
   Genes: pcx:LPB68_13495 or cohn:KCTCHS21_57100

3. UDPglucose:1,2-diacylglycerol 3-D-glucosyltransferase, EC 2.4.1.157, 2.4.1.336
   1,2-Diacyl-sn-glycerol + UDP-glucose <-> Glcbeta1->3acyl2Gro + UDP  (cytosol)
   Genes: sli:Slin_3861 or pser:ABRG53_2383

4. ATP:1,2-diacylglycerol 3-phosphotransferase, EC 2.7.1.107
   ATP + 1,2-Diacyl-sn-glycerol <-> ADP + H+ + 1,2-diacyl-sn-glycerol 3-phosphate  (cytosol)
   Genes: bcel:BcellWH2_04290 or bfb:VU15_10480 or bvu:BVU_2760

5. ATP:glycerol 3-phosphotransferase, EC 2.7.1.30
   ATP + Glycerol <-> ADP + H+ + Glycerol-3-phosphate  (cytosol)
   Genes: bvu:BVU_0357